Inositol phosphate metabolism in Cupriavidus necator (strain ATCC 17699 / H16 / DSM 428 / Stanier 337)
Subsystem of Path2Models BMID000000141247, a genome-scale metabolic model of Cupriavidus necator (strain ATCC 17699 / H16 / DSM 428 / Stanier 337). It holds 8 reactions and 11 genes.
The model assigns no subsystems; reactions are grouped by the KEGG pathway of their KEGG reaction, so a group may be only a fragment of its pathway. Arrows are two-way because the pipeline did not curate directions.

reaction | equation | compartment | EC | gene rule | PMID
D-glyceraldehyde-3-phosphate aldose-ketose-isomerase | glycerone phosphate <-> D-glyceraldehyde 3-phosphate | intracellular | 5.3.1.1 | H16_A1047 or MetaCyc_GJUJ_1044_MONOMER | -
1D-myo-Inositol 3-phosphate phosphohydrolase | H2O + 1D-myo-inositol 3-phosphate(2-) <-> myo-inositol + phosphate | intracellular | 3.1.3.25 | H16_A1214 | -
1D-myo-Inositol 4-phosphate phosphohydrolase | H2O + 1D-myo-inositol 4-phosphate(2-) <-> myo-inositol + phosphate | intracellular | 3.1.3.25 | H16_A1214 or MetaCyc_GJUJ_1211_MONOMER | -
1D-myo-Inositol 1-phosphate phosphohydrolase | H2O + 1D-myo-inositol 1-phosphate(2-) <-> myo-inositol + phosphate | intracellular | 3.1.3.25 | H16_A1214 or MetaCyc_GJUJ_1211_MONOMER | -
1-Phosphatidyl-D-myo-inositol inositolphosphohydrolase | H2O + a 1-phosphatidyl-1D-myo-inositol <-> 1,2-diacyl-sn-glycerol + 1D-myo-inositol 1-phosphate(2-) | intracellular | 3.1.4.3, 4.6.1.13 | H16_A2724 or H16_B0534 or H16_B1067 or H16_B1166 | -
1-Phosphatidyl-1D-myo-inositol-4,5-bisphosphate inositoltrisphosphohydrolase | H2O + 1-phosphatidyl-1D-myo-inositol 3,4-bisphosphate <-> H(+) + 1D-myo-inositol 1,4,5-trisphosphate + 1,2-diacyl-sn-glycerol | intracellular | 3.1.4.11 | - | -
3-Oxopropanoate:NAD+ oxidoreductase (decarboxylating, CoA-acetylating) | CoA + 3-oxopropanoate + NAD(+) <-> NADH(2-) + CO(2) + acetyl-CoA(4-) | intracellular | 1.2.1.-, 1.2.1.18, 1.2.1.27 | H16_A0273 or H16_A3664 or H16_B1191 | -
3-Oxopropanoate:NADP+ oxidoreductase (decarboxylating, CoA-acetylating) | CO(2) + acetyl-CoA(4-) + NADPH <-> CoA + 3-oxopropanoate + NADP(+) | intracellular | 1.2.1.-, 1.2.1.18 | H16_A0273 or H16_A3664 or H16_B1191 | -